Gut microbiome atlas model msp_0671: D-Glutamine and D-glutamate metabolism
Organism: Turicibacter sanguinis 1 (metagenomic species pangenome msp_0671)
3 reactions.
The model file names no subsystems; reactions are grouped by the subsystem or pathway that their identifiers have in BiGG, VMH, KEGG or MetaCyc, so a group may be only a fragment of its pathway.

- L-Glutamate ⇌ D-Glutamate in the cytosol. L-Glutamate racemase (EC 5.1.1.3), no gene assigned.
- ATP + D-Glutamate + UDP-N-acetylmuramoyl-L-alanine → ADP + Phosphate + H+ + UDP-N-acetylmuramoyl-L-alanyl-D-glutamate in the cytosol. UDP-N-acetylmuramoyl-L-alanine:D-glutamate ligase(ADP-forming) (EC 6.3.2.9), no gene assigned.
- ATP + L-Alanine + UDP-MurNAc → ADP + Phosphate + H+ + UDP-N-acetylmuramoyl-L-alanine in the cytosol. UDP-N-acetylmuramate:L-alanine ligase (ADP-forming) (EC 6.3.2.8), no gene assigned.